tRNA charging in an organism or community that the file does not name
Subsystem of E. coli iJR904 (bioasp/meneco-pp), a genome-scale metabolic model of an organism or community that the file does not name. It holds 17 reactions.
The model file names no subsystems; reactions are grouped by the subsystem or pathway that their identifiers have in BiGG, VMH, KEGG or MetaCyc, so a group may be only a fragment of its pathway.

1. Alanyl-tRNA synthetase, EC 6.1.1.7
   ala-L + ATP C10H12N5O13P3 + TRNA(Ala) => Diphosphate + AMP C10H12N5O7P + L-Alanyl-tRNA(Ala)  (cytosol)

2. Arginyl-tRNA synthetase, EC 6.1.1.19
   arg-L + ATP C10H12N5O13P3 + TRNA(Arg) => L-Arginyl-tRNA(Arg) + Diphosphate + AMP C10H12N5O7P  (cytosol)

3. Asparaginyl-tRNA synthetase, EC 6.1.1.22
   asn-L + ATP C10H12N5O13P3 + TRNA Asn C10H17O10PR2 => L-Asparaginyl-tRNA(Asn) + Diphosphate + AMP C10H12N5O7P  (cytosol)

4. Aspartyl-tRNA synthetase, EC 6.1.1.12, 6.1.1.23
   asp-L + ATP C10H12N5O13P3 + TRNA(Asp) => L-Aspartyl-tRNA(Asp) + Diphosphate + AMP C10H12N5O7P  (cytosol)

5. Cysteinyl-tRNA synthetase, EC 6.1.1.15, 6.1.1.16
   ATP C10H12N5O13P3 + cys-L + TRNA(Cys) => Diphosphate + AMP C10H12N5O7P + L-Cysteinyl-tRNA(Cys)  (cytosol)

6. Methionyl-tRNA formyltransferase, EC 2.1.2.9
   10-Formyltetrahydrofolate + L-Methionyl-tRNA (Met) => H+ + N-Formylmethionyl-tRNA + 5,6,7,8-Tetrahydrofolate  (cytosol)

7. Glycyl-tRNA synthetase, EC 6.1.1.14
   ATP C10H12N5O13P3 + Glycine + TRNA(Gly) => Glycyl-tRNA(Gly) + Diphosphate + AMP C10H12N5O7P  (cytosol)

8. Histidyl-tRNA synthetase, EC 6.1.1.21
   ATP C10H12N5O13P3 + his-L + TRNA(His) => L-Histidyl-tRNA(His) + Diphosphate + AMP C10H12N5O7P  (cytosol)

9. Isoleucyl-tRNA synthetase, EC 6.1.1.5
   ATP C10H12N5O13P3 + ile-L + TRNA(Ile) => Diphosphate + AMP C10H12N5O7P + L-Isoleucyl-tRNA(Ile)  (cytosol)

10. Leucyl-tRNA synthetase, EC 6.1.1.4
   ATP C10H12N5O13P3 + leu-L + TRNA(Leu) => Diphosphate + L-Leucyl-tRNA(Leu) + AMP C10H12N5O7P  (cytosol)

11. Lysyl-tRNA synthetase, EC 6.1.1.6
   ATP C10H12N5O13P3 + lys-L + TRNA(Lys) => L-Lysine-tRNA (Lys) + Diphosphate + AMP C10H12N5O7P  (cytosol)

12. Seryl-tRNA synthetase, EC 6.1.1.11
   ATP C10H12N5O13P3 + ser-L + TRNA(Ser) => L-Seryl-tRNA(Ser) + Diphosphate + AMP C10H12N5O7P  (cytosol)

13. Seryl-tRNA synthetase (selenocystein), EC 6.1.1.11
   ATP C10H12N5O13P3 + ser-L + TRNA(SeCys) => sertrna(sec) + Diphosphate + AMP C10H12N5O7P  (cytosol)

14. Selenocysteine synthase, EC 2.9.1.1
   Selenophosphate + sertrna(sec) => H+ + L-Selenocysteinyl-tRNA(Sec) + Phosphate  (cytosol)

15. Tryptophanyl-tRNA synthetase, EC 6.1.1.2
   ATP C10H12N5O13P3 + TRNA(Trp) + trp-L => L-Tryptophanyl-tRNA(Trp) + Diphosphate + AMP C10H12N5O7P  (cytosol)

16. Tyrosyl-tRNA synthetase, EC 6.1.1.1
   ATP C10H12N5O13P3 + TRNA(Tyr) + tyr-L => L-Tyrosyl-tRNA(Tyr) + Diphosphate + AMP C10H12N5O7P  (cytosol)

17. Valyl-tRNA synthetase, EC 6.1.1.9
   ATP C10H12N5O13P3 + TRNA(Val) + val-L => L-Valyl-tRNA(Val) + Diphosphate + AMP C10H12N5O7P  (cytosol)